Flagellar assembly - Salmonella enterica subsp. enterica serovar Enteritidis EC20090332
KEGG pathway senv02040
Organism: Salmonella enterica subsp. enterica serovar Enteritidis EC20090332 (Prokaryotes > Bacteria > Enterobacteria > Salmonella)
Derived from the reference map by orthology, which does not show that the pathway is active here.
Class: Cellular Processes > Cell motility

Genes:
  flgA (AU39_09715): flagellar basal body P-ring formation protein FlgA [K02386]
  AU39_09710: flagellar basal-body rod protein FlgB [K02387]
  flgC (AU39_09705): flagellar basal-body rod protein FlgC [K02388]
  flgD (AU39_09700): flagellar basal-body rod modification protein FlgD [K02389]
  flgE (AU39_09695): flagellar hook protein FlgE [K02390]
  flgF (AU39_09690): flagellar basal-body rod protein FlgF [K02391]
  flgG (AU39_09685): flagellar basal-body rod protein FlgG [K02392]
  flgH (AU39_09680): flagellar L-ring protein FlgH [K02393]
  flgI (AU39_09675): flagellar P-ring protein FlgI [K02394]
  flgJ (AU39_09670): peptidoglycan hydrolase FlgJ [K02395]
  flgK (AU39_09665): flagellar hook-associated protein 1 [K02396]
  flgL (AU39_09660): flagellar hook-associated protein 3 FlgL [K02397]
  AU39_09720: negative regulator of flagellin synthesis FlgM [K02398]
  AU39_09725: flagellar biosynthesis protein FlgN [K02399]
  AU39_05635: flagellar biosynthesis protein FlhA [K02400]
  flhB (AU39_05630): flagellar biosynthesis protein FlhB [K02401]
  AU39_05580: flagellar transcriptional activator FlhC [K02402]
  AU39_05575: flagellar transcriptional activator FlhD [K02403]
  fliA (AU39_05430): RNA polymerase sigma factor FliA [K02405]
  AU39_05420: flagellin [K02406]
  AU39_05410: flagellar hook-associated protein 2 [K02407]
  fliE (AU39_05370): flagellar hook-basal body complex protein FliE [K02408]
  AU39_05365: flagellar M-ring protein FliF [K02409]
  fliG (AU39_05360): flagellar motor switch protein FliG [K02410]
  fliH (AU39_05355): flagellar assembly protein FliH [K02411]
  fliI (AU39_05350): flagellar protein export ATPase FliI [K02412; EC 7.4.2.8]
  fliJ (AU39_05345): flagellar protein FliJ [K02413]
  AU39_05340: flagellar hook-length control protein FliK [K02414]
  fliL (AU39_05335): flagellar protein FliL [K02415]
  fliM (AU39_05330): flagellar motor switch protein FliM [K02416]
  fliN (AU39_05325): flagellar motor switch protein FliN [K02417]
  AU39_05320: flagellar protein FliO/FliZ [K02418]
  fliP (AU39_05315): flagellar biosynthesis protein FliP [K02419]
  fliQ (AU39_05310): flagellar biosynthesis protein FliQ [K02420]
  fliR (AU39_05305): flagellar biosynthesis protein FliR [K02421]
  fliS (AU39_05405): flagellar secretion chaperone FliS [K02422]
  AU39_05400: flagellar protein FliT [K02423]
  AU39_05440: cystine transporter subunit [K02424]
  AU39_05435: regulator of sigma S factor FliZ [K02425]
  AU39_05585: flagellar motor stator protein MotA [K02556]
  motB (AU39_05590): flagellar motor protein MotB [K02557]
  AU39_15545: RNA polymerase primary sigma factor [K03086]
  AU39_16260: RNA polymerase sigma-54 factor [K03092]
  AU39_05640: flagellar protein FlhE [K03516]
